Glutamate metabolism in Escherichia coli O103H25 str CVM9340
Subsystem of AGORA2 Escherichia coli O103H25 str CVM9340, a genome-scale metabolic model of Escherichia coli O103H25 str CVM9340, version 2.01. It holds 13 reactions and 21 genes.

1. D-Glutamate hydro-lyase (cyclizing) (GLUHL)
   D-Glutamate ⇌ 5-Oxo-D-proline + H2O  (cytosol)
   Genes: BD78_RS07090

2. glutamate racemase (GLUR), EC 5.1.1.3
   D-Glutamate ⇌ L-glutamate  (cytosol)
   Genes: 1165940.3.4126.peg
   MetaNetX MNXR31606

3. 4-aminobutyrate transaminase (ABTAr), EC 2.6.1.19
   4-Aminobutanoate + 2-Oxoglutarate ⇌ L-glutamate + Succinic semialdehyde  (cytosol)
   Genes: BD78_RS07700 or BD78_RS04735
   MetaNetX MNXR30569

4. L-Alanine Transaminase (ALATA_L), EC 2.6.1.2
   2-Oxoglutarate + L-alanine ⇌ L-glutamate + Pyruvate  (cytosol)
   Genes: 1165940.3.1538.peg
   Rhea 19456; KEGG R00258; MetaNetX MNXR95698

5. ATP:L-glutamate 1-phosphotransferase (G1PT)
   ATP + L-glutamate + H+ ⇌ ADP + L-Glutamyl 1-phosphate  (cytosol)
   Genes: WP_000111269.1 or BD78_RS13405

6. Glutamine Synthetase (GLNS), EC 6.3.1.2
   ATP + L-glutamate + Ammonium → ADP + L-glutamine + H+ + phosphate  (cytosol)
   Genes: 1165940.3.4338_18.peg
   Rhea 16172; KEGG R00253; MetaNetX MNXR100024

7. glutaminase (GLUN), EC 1.4.1.13, 1.4.7.1, 3.5.1.2, 3.5.1.38, 4.3.3.6, 6.3.4.2, 6.3.5.2, 6.3.5.4, 6.3.5.5
   L-glutamine + H2O → L-glutamate + Ammonium  (cytosol)
   Genes: 1165940.3.3569.peg or 1165940.3.786.peg
   Rhea 15892; KEGG R00256; MetaNetX MNXR100030

8. Glutamate Decarboxylase (GLUDC), EC 4.1.1.15
   L-glutamate + H+ → 4-Aminobutanoate + CO2  (cytosol)
   Genes: (WP_000352636.1 or BD78_RS16225) or (WP_000978649.1 or WP_001295380.1)
   Rhea 17788; KEGG R00261; MetaNetX MNXR95942

9. glutamate dehydrogenase (NADP) (GLUDy), EC 1.4.1.4
   L-glutamate + H2O + NADP+ ⇌ 2-Oxoglutarate + H+ + NADPH + Ammonium  (cytosol)
   Genes: 1165940.3.3407_8.peg
   MetaNetX MNXR82980

10. L-Glutamate:NADP+ oxidoreductase (transaminating) (GLUOX), EC 1.4.1.13
   2 L-glutamate + NADP+ ⇌ 2-Oxoglutarate + L-glutamine + H+ + NADPH  (cytosol)
   Genes: BD78_RS03285 and (BD78_RS03290 or BD78_RS07150)
   MetaNetX MNXR31609

11. glutamate synthase (NADH2) (GLUSx), EC 1.4.1.13
   2-Oxoglutarate + L-glutamine + H+ + NADH → 2 L-glutamate + NAD+  (cytosol)
   Genes: 1165940.3.4569_2.peg or 1165940.3.4570_1.peg
   MetaNetX MNXR31608

12. 1-pyrroline-5-carboxylate dehydrogenase (P5CD), EC 1.5.1.12
   1-Pyrroline-5-carboxylate + 2 H2O + NAD+ → L-glutamate + H+ + NADH  (cytosol)
   Genes: BD78_RS12725
   MetaNetX MNXR69619

13. 1-pyrroline-5-carboxylate dehydrogenase (PUTA3), EC 1.5.1.12
   L-Glutamate 5-semialdehyde + H2O + NAD+ → L-glutamate + 2 H+ + NADH  (cytosol)
   Genes: BD78_RS12725
   MetaNetX MNXR32297